One subsystem of AGORA2 Shigella sonnei str Moseley, a genome-scale metabolic model of Shigella sonnei str Moseley, version 2.01: 18 reactions and 18 genes.

1. D-Fructose 1-Phosphate D-Glyceraldehyde-3-Phosphate-Lyase, EC 4.1.2.13
   D-Fructose 1-phosphate <-> Dihydroxyacetone phosphate + D-Glyceraldehyde  (cytosol)
   Genes: BE03_RS07410

2. L-fuculose 1-phosphate aldolase, EC 4.1.2.17
   L-Fuculose 1-phosphate <-> Dihydroxyacetone phosphate + (S)-lactaldehyde  (cytosol)
   Genes: BE03_RS07950

3. Rhamnulose-1-phosphate aldolase, EC 4.1.2.19
   L-Rhamnulose 1-phosphate <-> Dihydroxyacetone phosphate + (S)-lactaldehyde  (cytosol)
   Genes: BE03_RS02415

4. L-fucose isomerase, EC 5.3.1.25
   L-fucose <-> L-fuculose  (cytosol)
   Genes: BE03_RS07940

5. L-fuculokinase, EC 2.7.1.51
   ATP + L-fuculose -> ADP + L-Fuculose 1-phosphate + H+  (cytosol)
   Genes: BE03_RS07935

6. mannitol-1-phosphate 5-dehydrogenase, EC 1.1.1.17
   D-Mannitol 1-phosphate + NAD+ <-> D-Fructose 6-phosphate + H+ + NADH  (cytosol)
   Genes: BE03_RS03810

7. Mannose-6-Phosphate Isomerase, EC 5.3.1.8
   D-Mannose 6-phosphate <-> D-Fructose 6-phosphate  (cytosol)
   Genes: BE03_RS14955 or BE03_RS12195

8. sorbitol-6-phosphate dehydrogenase, EC 1.1.1.140
   NAD+ + D-Sorbitol 6-phosphate <-> D-Fructose 6-phosphate + H+ + NADH  (cytosol)
   Genes: BE03_RS01595

9. Mannose-1-Phosphate Guanylyltransferase (GDP), EC 2.7.7.22
   GDP + H+ + D-Mannose 1-phosphate -> GDP-alpha-D-mannose(2-) + phosphate  (cytosol)
   Genes: BE03_RS12195

10. GDP-D-Mannose Dehydratase, EC 4.2.1.47
   GDP-alpha-D-mannose(2-) -> GDP-4-dehydro-6-deoxy-alpha-D-mannose(2-) + H2O  (cytosol)
   Genes: BE03_RS12180

11. GDP-L-Fucose Synthase, EC 1.1.1.271
   GDP-4-dehydro-6-deoxy-alpha-D-mannose(2-) + H+ + NADPH -> GDP-L-fucose(2-) + NADP+  (cytosol)
   Genes: BE03_RS12185

12. Alpha-galactosidase (EC 3.2.1.22)
   H2O + mannotriose (beta-1,4) <-> D-Galactose + Melibiose  (cytosol)
   Genes: BE03_RS00880

13. Phosphomannomutase, EC 5.4.2.8
   D-Mannose 1-phosphate <-> D-Mannose 6-phosphate  (cytosol)
   Genes: BE03_RS12200

14. L-rhamnose isomerase, EC 5.3.1.14
   L-Rhamnose <-> L-Rhamnulose  (cytosol)
   Genes: BE03_RS02410

15. rhamnulokinase, EC 2.7.1.5
   ATP + L-Rhamnulose -> ADP + H+ + L-Rhamnulose 1-phosphate  (cytosol)
   Genes: BE03_RS02405

16. L-sorbose 1-phosphate reductase, EC 1.1.1.-
   NADPH + L-Sorbose 1-phosphate <-> NADP+ + D-Sorbitol 6-phosphate  (cytosol)
   Genes: BE03_RS31580 or BE03_RS01615

17. xylose isomerase, EC 5.3.1.5
   D-glucose <-> D-Fructose  (cytosol)
   Genes: BE03_RS03680

18. Hexokinase (D-Fructose:ATP), EC 2.7.1.1, 2.7.1.4
   ATP + D-Fructose -> ADP + D-Fructose 6-phosphate + H+  (cytosol)

Genes: BE03_RS07410, BE03_RS07940, BE03_RS07935, BE03_RS07950, BE03_RS12185, BE03_RS12180, BE03_RS03810, BE03_RS12195, BE03_RS14955, BE03_RS00880, BE03_RS12200, BE03_RS02410, BE03_RS02405, BE03_RS02415, BE03_RS01595, BE03_RS31580, BE03_RS01615, BE03_RS03680

Subsystem: Fructose and mannose metabolism